# Valine, leucine and isoleucine biosynthesis - Mannheimia pernigra ZY170218
KEGG pathway mann00290
Organism: Mannheimia pernigra ZY170218 (Prokaryotes > Bacteria > other Gammaproteobacteria > Mannheimia)
Genes are placed on KEGG's reference pathway by orthology. The organism may not use every step.
Only part of this genome's gene assignments is listed here.
Class: Metabolism > Amino acid metabolism

Valine/isoleucine biosynthesis, pyruvate => valine / 2-oxobutanoate => isoleucine (module M00019, complete in this genome)
1. Pyruvate => (S)-2-Acetolactate. (S)-2-Acetolactate + CO2 <=> 2 Pyruvate (R00226, EC 2.2.1.6). Catalysed by acetolactate synthase I/II/III large subunit: GM695_04435, GM695_07780; acetolactate synthase I/III small subunit: ilvN (GM695_07785); acetolactate synthase II small subunit: ilvM (GM695_04430).
2. (S)-2-Acetolactate <=> 3-Hydroxy-3-methyl-2-oxobutanoic acid (R05071, EC 1.1.1.86). Catalysed by ketol-acid reductoisomerase: ilvC (GM695_03375).
3. 3-Hydroxy-3-methyl-2-oxobutanoic acid <=> (R)-2,3-Dihydroxy-3-methylbutanoate. (R)-2,3-Dihydroxy-3-methylbutanoate + NADP+ <=> 3-Hydroxy-3-methyl-2-oxobutanoic acid + NADPH + H+ (R04440, EC 1.1.1.86). Catalysed by ketol-acid reductoisomerase: ilvC.
* Alternative to steps 2-3: (S)-2-Acetolactate => (R)-2,3-Dihydroxy-3-methylbutanoate. (R)-2,3-Dihydroxy-3-methylbutanoate + NADP+ <=> (S)-2-Acetolactate + NADPH + H+ (R04439, EC 1.1.1.86). Catalysed by ketol-acid reductoisomerase: ilvC.
4. (R)-2,3-Dihydroxy-3-methylbutanoate => 3-Methyl-2-oxobutanoic acid. (R)-2,3-Dihydroxy-3-methylbutanoate <=> 3-Methyl-2-oxobutanoic acid + H2O (R04441, EC 4.2.1.9). Catalysed by dihydroxy-acid dehydratase: ilvD (GM695_05640).
5. 3-Methyl-2-oxobutanoic acid => L-Valine. L-Valine + 2-Oxoglutarate <=> 3-Methyl-2-oxobutanoic acid + L-Glutamate (R01214, EC 2.6.1.42). Catalysed by branched-chain amino acid aminotransferase: GM695_10255.
6. New starting compound: 2-Oxobutanoate => (S)-2-Aceto-2-hydroxybutanoate. Pyruvate + 2-Oxobutanoate <=> (S)-2-Aceto-2-hydroxybutanoate + CO2 (R08648, EC 2.2.1.6). Catalysed by acetolactate synthase I/II/III large subunit: GM695_04435, GM695_07780; acetolactate synthase I/III small subunit: ilvN; acetolactate synthase II small subunit: ilvM.
7. (S)-2-Aceto-2-hydroxybutanoate <=> (R)-3-Hydroxy-3-methyl-2-oxopentanoate (R05069, EC 1.1.1.86). Catalysed by ketol-acid reductoisomerase: ilvC.
8. (R)-3-Hydroxy-3-methyl-2-oxopentanoate <=> (R)-2,3-Dihydroxy-3-methylpentanoate. (R)-2,3-Dihydroxy-3-methylpentanoate + NADP+ <=> (R)-3-Hydroxy-3-methyl-2-oxopentanoate + NADPH + H+ (R05068, EC 1.1.1.86). Catalysed by ketol-acid reductoisomerase: ilvC.
9. (R)-2,3-Dihydroxy-3-methylpentanoate => (S)-3-Methyl-2-oxopentanoic acid. (R)-2,3-Dihydroxy-3-methylpentanoate <=> (S)-3-Methyl-2-oxopentanoic acid + H2O (R05070, EC 4.2.1.9). Catalysed by dihydroxy-acid dehydratase: ilvD.
10. (S)-3-Methyl-2-oxopentanoic acid => L-Isoleucine. L-Isoleucine + 2-Oxoglutarate <=> (S)-3-Methyl-2-oxopentanoic acid + L-Glutamate (R02199, EC 2.6.1.42). Catalysed by branched-chain amino acid aminotransferase: GM695_10255.

Leucine biosynthesis, 2-oxoisovalerate => 2-oxoisocaproate (module M00432, complete in this genome)
1. 3-Methyl-2-oxobutanoic acid + Acetyl-CoA => alpha-Isopropylmalate. alpha-Isopropylmalate + CoA <=> Acetyl-CoA + 3-Methyl-2-oxobutanoic acid + H2O (R01213, EC 2.3.3.13). Catalysed by 2-isopropylmalate synthase: leuA (GM695_05760).
2. alpha-Isopropylmalate <=> (2R,3S)-3-Isopropylmalate. alpha-Isopropylmalate <=> 2-Isopropylmaleate + H2O (R03968, EC 4.2.1.33). Catalysed by 3-isopropylmalate/(R)-2-methylmalate dehydratase large subunit: leuC (GM695_09940); 3-isopropylmalate/(R)-2-methylmalate dehydratase small subunit: leuD (GM695_09945). Then: (2R,3S)-3-Isopropylmalate <=> 2-Isopropylmaleate + H2O (R04001, EC 4.2.1.33). Catalysed by 3-isopropylmalate/(R)-2-methylmalate dehydratase large subunit: leuC; 3-isopropylmalate/(R)-2-methylmalate dehydratase small subunit: leuD.
3. (2R,3S)-3-Isopropylmalate => 4-Methyl-2-oxopentanoate. (2R,3S)-3-Isopropylmalate + NAD+ <=> (2S)-2-Isopropyl-3-oxosuccinate + NADH + H+ (R04426, EC 1.1.1.85). Catalysed by 3-isopropylmalate dehydrogenase: leuB (GM695_06735). Then: 4-Methyl-2-oxopentanoate + CO2 <=> (2S)-2-Isopropyl-3-oxosuccinate (R01652). Non-enzymatic.

Isoleucine biosynthesis, pyruvate => 2-oxobutanoate (module M00535, partly present)
1. Pyruvate => (R)-2-Methylmalate. Reaction R07399.
2. (R)-2-Methylmalate => 2-Methylmaleate. (R)-2-Methylmalate <=> 2-Methylmaleate + H2O (R03896, EC 4.2.1.35). Catalysed by 3-isopropylmalate/(R)-2-methylmalate dehydratase large subunit: leuC; 3-isopropylmalate/(R)-2-methylmalate dehydratase small subunit: leuD.
3. 2-Methylmaleate => D-erythro-3-Methylmalate. 2-Methylmaleate + H2O <=> D-erythro-3-Methylmalate (R03898, EC 4.2.1.35). Catalysed by 3-isopropylmalate/(R)-2-methylmalate dehydratase large subunit: leuC; 3-isopropylmalate/(R)-2-methylmalate dehydratase small subunit: leuD.
4. D-erythro-3-Methylmalate => 2-Oxobutanoate. 2-Oxobutanoate + CO2 + NADH + H+ <=> D-erythro-3-Methylmalate + NAD+ (R00994, EC 1.1.1.85). Catalysed by 3-isopropylmalate dehydrogenase: leuB.

Further reactions
* L-Threonine => 2-Oxobutanoate. L-Threonine <=> 2-Oxobutanoate + Ammonia (R00996, EC 4.3.1.19). Catalysed by threonine dehydratase: ilvA (GM695_00460).
* 3-Methyl-2-oxobutanoic acid <=> L-Valine. L-Valine + Pyruvate <=> 3-Methyl-2-oxobutanoic acid + L-Alanine (R01215, EC 2.6.1.66). Catalysed by alanine-synthesizing transaminase: GM695_10200.
* L-Leucine <=> 4-Methyl-2-oxopentanoate. L-Leucine + 2-Oxoglutarate <=> 4-Methyl-2-oxopentanoate + L-Glutamate (R01090, EC 2.6.1.42). Catalysed by branched-chain amino acid aminotransferase: GM695_10255.

Modules complete in this genome
* Valine/isoleucine biosynthesis, pyruvate => valine / 2-oxobutanoate => isoleucine (M00019)
* Isoleucine biosynthesis, threonine => 2-oxobutanoate => isoleucine (M00570)
* Leucine biosynthesis, 2-oxoisovalerate => 2-oxoisocaproate (M00432)
